Path2Models BMID000000142495: Tetracycline biosynthesis
Organism: Bartonella australis (strain Aust/NH1)
1 reaction and 4 genes.
The model assigns no subsystems; reactions are grouped by the KEGG pathway of their KEGG reaction, so a group may be only a fragment of its pathway. Arrows are two-way because the pipeline did not curate directions.

1. Acetyl-CoA:carbon-dioxide ligase (ADP-forming) (MNXR358_i), EC 6.4.1.2
   H(+) + malonyl-CoA(5-) + ADP + phosphate <=> acetyl-CoA(4-) + ATP + bicarbonate  (intracellular)
   Genes: BAnh1_00310 or BAnh1_06060 or BAnh1_06070 or BAnh1_12600
   KEGG R00742

Genes: BAnh1_00310, BAnh1_06060, BAnh1_06070, BAnh1_12600